PROTEIN PRODUCTION in an organism or community that the file does not name
Subsystem of iCHO3K_cho_prod_generic_unblocked (LewisLabUCSD/iCHO3K), a genome-scale metabolic model of an organism or community that the file does not name. It holds 3 reactions.
The model file names no subsystems; reactions are grouped by the subsystem or pathway that their identifiers have in BiGG, VMH, KEGG or MetaCyc, so a group may be only a fragment of its pathway.

1. Igg hc
   24 l-alanine [cytosol] + 8 l-argininium(1+) [cytosol] + 19 l-asparagine [cytosol] + 17 l-aspartate(1-) [cytosol] + 452 atp c10h12n5o13p3 [cytosol] + 11 l-cysteine [cytosol] + 18 l-glutamine [cytosol] + 20 l-glutamate(1-) [cytosol] + 31 glycine [cytosol] + 900 gtp c10h12n5o14p3 [cytosol] + 901 h2o [cytosol] + 10 l-histidine [cytosol] + 7 l-isoleucine [cytosol] + 32 l-leucine [cytosol] + 36 l-lysinium(1+) [cytosol] + 5 l-methionine [cytosol] + 13 l-phenylalanine [cytosol] + 35 l-proline [cytosol] + 53 l-serine [cytosol] + 38 l-threonine [cytosol] + 9 l-tryptophan [cytosol] + 22 l-tyrosine [cytosol] + 43 l-valine [cytosol] -> adp c10h12n5o10p2 [cytosol] + 451 amp c10h12n5o7p [cytosol] + 900 gdp c10h12n5o11p2 [cytosol] + 901 H+ [cytosol] + IgG Heavy Chain [endoplasmic reticulum] + 901 phosphate [cytosol] + 451 diphosphate [cytosol]

2. Igg formation
   0.528 n4-{n-acetyl-beta-d-glucosaminyl-(1,2)-alpha-d-mannosyl-(1,3)-[n-acetyl-beta-d-glucosaminyl-(1,2)-alpha-d-mannosyl-(1,6)]-beta-d-mannosyl-(1,4)-n-acetyl-beta-d-glucosaminyl-(1,4)-[alpha-l-fucosyl-(1,6)]-n-acetyl-beta-d-glucosaminyl}asparagine [Golgi apparatus] + 0.39 fnm2masn [Golgi apparatus] + 2 IgG Heavy Chain [endoplasmic reticulum] + 2 IgG Light Chain [endoplasmic reticulum] + 0.023 keratan sulfate i biosynthesis, precursor 1 [Golgi apparatus] + 0.115 {[galactosyl-(1,4)-n-acetyl-glucosaminyl-(1,2)-mannosyl-(1,3)-],[n-acetyl-glucosaminyl-(1,2)-mannosyl-(1,6)-]mannosyl-(1,4)-n-acetyl-glucosaminyl-(1,4)-[fucosyl-(1,6)]-n-acetyl-glucosaminyl}asparagine [Golgi apparatus] + 0.632 lfn2m2masn [Golgi apparatus] + 0.126 lfnm2masn [Golgi apparatus] + 0.023 lnm2masn [Golgi apparatus] + 0.161 (n-acetyl-d-glucosaminyl-(alpha-d-mannosyl)2-beta-d-mannosyl-diacetylchitobiosyl)-l-asparagine (protein) [Golgi apparatus] -> IgG [Golgi apparatus]

3. Igg lc
   15 l-alanine [cytosol] + 6 l-argininium(1+) [cytosol] + 7 l-asparagine [cytosol] + 6 l-aspartate(1-) [cytosol] + 214 atp c10h12n5o13p3 [cytosol] + 5 l-cysteine [cytosol] + 12 l-glutamine [cytosol] + 11 l-glutamate(1-) [cytosol] + 13 glycine [cytosol] + 424 gtp c10h12n5o14p3 [cytosol] + 425 h2o [cytosol] + 3 l-histidine [cytosol] + 7 l-isoleucine [cytosol] + 13 l-leucine [cytosol] + 13 l-lysinium(1+) [cytosol] + l-methionine [cytosol] + 7 l-phenylalanine [cytosol] + 13 l-proline [cytosol] + 35 l-serine [cytosol] + 17 l-threonine [cytosol] + 4 l-tryptophan [cytosol] + 9 l-tyrosine [cytosol] + 16 l-valine [cytosol] -> adp c10h12n5o10p2 [cytosol] + 213 amp c10h12n5o7p [cytosol] + 424 gdp c10h12n5o11p2 [cytosol] + 425 H+ [cytosol] + IgG Light Chain [endoplasmic reticulum] + 425 phosphate [cytosol] + 213 diphosphate [cytosol]